A KEGG organism pathway
Organism: Mannheimia haemolytica USDA-ARS-USMARC-185 (Prokaryotes > Bacteria > other Gammaproteobacteria > Mannheimia)
The steps and any description are KEGG's general ones. This genome's genes are matched to them by orthology.
Only part of this genome's gene assignments is listed here.

## Reactions
- Lactosylceramide => Glucosylceramide. Lactosylceramide + H2O <=> Glucosylceramide + D-Galactose (R03355, EC 3.2.1.23). Catalysed by beta-galactosidase: D648_22400.
- GM4 => Galactosylceramide. Galactosylceramide + N-Acetylneuraminate <=> GM4 + H2O (R04018, EC 3.2.1.18). Catalysed by sialidase-1: D648_12190.
- GM3 => Lactosylceramide. Lactosylceramide + N-Acetylneuraminate <=> GM3 + H2O (R03491, EC 3.2.1.18). Catalysed by sialidase-1: D648_12190.

This pathway is Sphingolipid metabolism - Mannheimia haemolytica USDA-ARS-USMARC-185.
KEGG pathway mht00600
Class: Metabolism > Lipid metabolism
